One subsystem of Cecum.out.p_ctg.gfa.seq.fa.len.circular.fa.120 (ParkinsonLab/ChickenGIT_modeling), a genome-scale metabolic model of an organism or community that the file does not name: 3 reactions.

1. Acetate:CoA ligase (AMP-forming), EC 6.2.1.1
   ATP + CoA + Acetate => PPi + H+ + Acetyl-CoA + AMP  (cytosol)

2. ATP:acetate adenylyltransferase, EC 6.2.1.1
   ATP + Acetate => PPi + Acetyl adenylate  (cytosol)

3. acetyl adenylate:CoA acetyltransferase, EC 6.2.1.1
   CoA + Acetyl adenylate => H+ + Acetyl-CoA + AMP  (cytosol)

Subsystem: cis-genanyl-CoA degradation